One subsystem of AC (cumbof/muODE), a genome-scale metabolic model of an organism or community that the file does not name: 16 reactions and 19 genes.

reaction | equation | compartment | EC | gene rule | PMID
lactoyl-CoA:propanoate CoA-transferase | Propionate + Lactoyl-CoA ⇌ H+ + L-Lactate + Propionyl-CoA | cytosol | 2.8.3.1 | (CP102254_1_1139 or CP102254_1_1522 or CP102254_1_3029 or CP102254_1_652) and CP102254_1_651 | -
Acetyl-CoA:propanoate CoA-transferase | Acetyl-CoA + Propionate ⇌ Acetate + Propionyl-CoA | cytosol | 2.8.3.1 | (CP102254_1_1139 or CP102254_1_1522 or CP102254_1_3029 or CP102254_1_652) and CP102254_1_651 | -
Butanoyl-CoA:acetate CoA-transferase | Acetate + Butyryl-CoA ⇌ Acetyl-CoA + Butyrate | cytosol | 2.8.3.8 | (CP102254_1_1139 or CP102254_1_1522 or CP102254_1_3029 or CP102254_1_652) and CP102254_1_651 | -
Acetoacetyl-CoA:acetate CoA-transferase | Acetate + Acetoacetyl-CoA ⇌ Acetyl-CoA + Acetoacetate | cytosol | 2.8.3.1, 2.8.3.8 | CP102254_1_651 | -
acetyl-CoA: 4-hydroxybutanoate CoA transferase | Acetyl-CoA + 4-Hydroxybutanoate → Acetate + 4-Hydroxybutyryl-CoA | cytosol | 2.8.3.- | CP102254_1_2066 or CP102254_1_2639 | -
rxn03798 | Acetate + Lactoyl-CoA ⇌ H+ + L-Lactate + Acetyl-CoA | cytosol | 2.8.3.1 | (CP102254_1_1139 or CP102254_1_1522 or CP102254_1_3029 or CP102254_1_652) and CP102254_1_651 | -
3-hydroxy-5-oxohexanoyl-CoA:acetate CoA-transferase | H+ + Acetyl-CoA + 3-Hydroxy-5-oxohexanoate ⇌ Acetate + 3-Hydroxy-5-oxohexanoyl-CoA | cytosol | 2.8.3.1, 2.8.3.8 | (CP102254_1_1139 or CP102254_1_1522 or CP102254_1_3029 or CP102254_1_652) and CP102254_1_651 | -
Acyl-CoA:acetate CoA-transferase | Acetate + Acyl-CoA → H+ + Acetyl-CoA + Alkanate | cytosol | 2.8.3.1, 2.8.3.8 | (CP102254_1_1139 or CP102254_1_1522 or CP102254_1_3029 or CP102254_1_652) and CP102254_1_651 | -
Acetyl-CoA:hexanoate-CoA transferase | Acetyl-CoA + Hexanoate ⇌ Acetate + Hexanoyl-CoA | cytosol | 2.8.3.1, 2.8.3.8 | (CP102254_1_1139 or CP102254_1_1522 or CP102254_1_3029 or CP102254_1_652) and CP102254_1_651 | -
4-hydroxybutanoyl-CoA hydro-lyase | 4-Hydroxybutyryl-CoA → H2O + 3-Butenoyl-CoA | cytosol | 4.2.1.120 | CP102254_1_2471 | -
4-hydroxybutanoyl-CoA dehydratase | 4-Hydroxybutyryl-CoA → H2O + Crotonyl-CoA | cytosol | 4.2.1.120 | CP102254_1_2471 | -
Butyryl-CoA dehydrogenase (Etf complex) | 2 NADH + Crotonyl-CoA + 2 Oxidizedferredoxin → 2 NAD + Butyryl-CoA + 2 Reducedferredoxin | cytosol | 1.3.1.109 | CP102254_1_1077 or CP102254_1_1078 or CP102254_1_1880 or CP102254_1_1881 or CP102254_1_1883 or CP102254_1_2103 or CP102254_1_2104 or CP102254_1_3288 or CP102254_1_3289 | -
4-Hydroxybutanoate:NAD+ oxidoreductase | NAD + 4-Hydroxybutanoate ⇌ H+ + NADH + 4-Oxobutanoate | cytosol | 1.1.1.61 | CP102254_1_2640 | -
4-Aminobutanoate:2-oxoglutarate aminotransferase | 2-Oxoglutarate + GABA ⇌ L-Glutamate + 4-Oxobutanoate | cytosol | 2.6.1.19 | - | -
L-Glutamate:NAD+ oxidoreductase (deaminating) | H2O + NAD + L-Glutamate ⇌ H+ + NH3 + NADH + 2-Oxoglutarate | cytosol | 1.4.1.3 | CP102254_1_3215 | -
beta-alanine:2-oxoglutarate aminotransferase | 2-Oxoglutarate + beta-Alanine ⇌ L-Glutamate + 3-Oxopropanoate | cytosol | 2.6.1.19 | - | -

Genes: CP102254_1_3215, CP102254_1_1139, CP102254_1_1522, CP102254_1_3029, CP102254_1_652, CP102254_1_651, CP102254_1_2640, CP102254_1_2066, CP102254_1_2639, CP102254_1_2471, CP102254_1_1077, CP102254_1_1078, CP102254_1_1880, CP102254_1_1881, CP102254_1_1883, CP102254_1_2103, CP102254_1_2104, CP102254_1_3288, CP102254_1_3289

Subsystem: 4-aminobutanoate degradation V